A KEGG organism pathway
Organism: Synechococcus sp. JA-3-3Ab (Prokaryotes > Bacteria > Cyanobacteriota > Synechococcus)
Derived from the reference map by orthology, which does not show that the pathway is active here.

[Reaction sequence 1 (genes listed for only part of it)]
(1) D-Glucose 1-phosphate => UDP-glucose. Reaction R00289. No gene is listed for this step.
(2) UDP-glucose => Amylose. Reaction R00292. No gene is listed for this step.
(3) From the substrate of step 1: D-Glucose 1-phosphate => ADP-glucose. ATP + D-Glucose 1-phosphate <=> Diphosphate + ADP-glucose (R00948, EC 2.7.7.27). Catalysed by glucose-1-phosphate adenylyltransferase: glgC (CYA_1562).
(4) ADP-glucose => Amylose. ADP-glucose + Amylose <=> ADP + Amylose (R02421, EC 2.4.1.21). Catalysed by starch synthase: glgA-1 (CYA_2071), glgA-2 (CYA_2648).
(5) Amylose <=> Starch (R02110, EC 2.4.1.18). Catalysed by 1,4-alpha-glucan branching enzyme: glgB (CYA_2062); 1,4-alpha-glucan branching enzyme: CYA_2072.

[Reaction sequence 2 (genes listed for only part of it)]
(1) D-Glucose 1-phosphate => ADP-glucose. Reaction R00948 (glgC), as in step 3 of reaction sequence 1.
(2) ADP-glucose => Amylose. Reaction R02421 (glgA-1, glgA-2), as in step 4 of reaction sequence 1.
(3) Amylose => Starch. Reaction R02110 (glgB, CYA_2072), as in step 5 of reaction sequence 1.
(4) Starch => Maltodextrin. Reaction R11261. No gene is listed for this step.
(5) Maltodextrin <=> 1-alpha-D-[(1->4)-alpha-D-Glucosyl](n-1)-alpha-D-glucopyranoside (R01824, EC 5.4.99.15). Catalysed by (1->4)-alpha-D-glucan 1-alpha-D-glucosylmutase: treY (CYA_0399).
(6) 1-alpha-D-[(1->4)-alpha-D-Glucosyl](n-1)-alpha-D-glucopyranoside => alpha,alpha-Trehalose. 1-alpha-D-[(1->4)-alpha-D-Glucosyl](n-1)-alpha-D-glucopyranoside + H2O <=> alpha,alpha-Trehalose + Maltodextrin (R11256, EC 3.2.1.141). Catalysed by maltooligosyltrehalose trehalohydrolase: treZ (CYA_0184).

[Reaction sequence 3]
(1) Starch => D-Glucose 1-phosphate. Starch + Orthophosphate <=> Amylose + D-Glucose 1-phosphate (R02111, EC 2.4.1.1). Catalysed by glycogen phosphorylase: glgP (CYA_2127), CYA_2752; 4-alpha-glucanotransferase: malQ (CYA_2436).
(2) D-Glucose 1-phosphate <=> D-Glucose 6-phosphate (R08639, EC 5.4.2.2). Catalysed by phosphoglucomutase: CYA_1969.

[Further reactions]
  D-Glucose => D-Glucose 6-phosphate. ATP + D-Glucose <=> ADP + D-Glucose 6-phosphate (R00299, EC 2.7.1.2). Catalysed by glucokinase: glk (CYA_2134).
  D-Glucose 6-phosphate <=> D-Fructose 6-phosphate (R00771, EC 5.3.1.9). Catalysed by glucose-6-phosphate isomerase: pgi (CYA_0387).
  alpha-Maltose 1-phosphate => Amylose. alpha-Maltose 1-phosphate + Amylose(n) <=> Orthophosphate + Amylose(n+2) (R09994, EC 2.4.99.16). Catalysed by starch synthase (maltosyl-transferring): CYA_0263.
  Cellobiose => D-Glucose. Cellobiose + H2O <=> 2 D-Glucose (R00306, EC 3.2.1.21). Catalysed by beta-glucosidase: CYA_2629.
  Cellodextrin => Cellobiose + D-Glucose. Cellodextrin + (n-2) H2O <=> (n-2) D-Glucose + Cellobiose (R02887, EC 3.2.1.21). Catalysed by beta-glucosidase: CYA_2629.
  Starch <=> Dextrin + Maltose (R02112, EC 3.2.1.1). Catalysed by maltose alpha-D-glucosyltransferase / alpha-amylase: CYA_1097.
  Maltose => D-Glucose. Maltose + H2O <=> 2 D-Glucose (R00028, EC 3.2.1.20). Catalysed by alpha-glucosidase: CYA_2306.
  Maltose <=> alpha,alpha-Trehalose (R01557, EC 5.4.99.16). Catalysed by maltose alpha-D-glucosyltransferase / alpha-amylase: CYA_1097.
  Maltose => D-Glucose + Amylose. Amylose + n D-Glucose <=> n Maltose (R05196, EC 2.4.1.25). Catalysed by 4-alpha-glucanotransferase: malQ.
  Maltodextrin => Maltose. Maltodextrin + H2O <=> Maltose (R11262, EC 3.2.1.1). Catalysed by maltose alpha-D-glucosyltransferase / alpha-amylase: CYA_1097.
  Sucrose => D-Glucose + D-Fructose. Sucrose + H2O <=> D-Fructose + D-Glucose (R00801, EC 3.2.1.20). Catalysed by alpha-glucosidase: CYA_2306.
  D-Fructose => D-Fructose 6-phosphate. ATP + D-Fructose <=> ADP + D-Fructose 6-phosphate (R00760, EC 2.7.1.4). Catalysed by fructokinase: CYA_0402.
  beta-D-Glucoside => D-Glucose. beta-D-Glucoside + H2O <=> D-Glucose + ROH (R03527, EC 3.2.1.21). Catalysed by beta-glucosidase: CYA_2629.

Name of this pathway: Starch and sucrose metabolism - Synechococcus sp. JA-3-3Ab
KEGG pathway cya00500
Class: Metabolism > Carbohydrate metabolism

[Modules complete in this genome]
  Glycogen biosynthesis, glucose-1P => glycogen/starch (M00854)
